Organism: Mus musculus
Category: Metabolic

Description:
A triglyceride (TG, triacylglycerol, TAG, or triacylglyceride) is an ester derived from glycerol and three fatty acids. Triglycerides are the main constituents of body fat in humans and other animals, as well as vegetable fat. They are also present in the blood to enable the bidirectional transference of adipose fat and blood glucose from the liver, and are a major component of human skin oils (Wikipedia). De novo biosynthesis of triglycerides is also known as the phosphatidic acid pathway, and it is mainly associated with the liver and adipose tissue. All membrane-localized enzymes are coloured dark green in the image. First, dihydroxyacetone phosphate (or glycerone phosphate) from glycolysis is used by the cytosolic enzyme glycerol-3-phosphate dehydrogenase [NAD(+)] to synthesize sn-glycerol 3-phosphate. Second, the mitochondrial outer membrane enzyme glycerol-3-phosphate acyltransferase esterifies an acyl-group to the sn-1 position of sn-glycerol 3-phosphate to form 1-acyl-sn-glycerol 3-phosphate (lysophosphatidic acid or LPA). The next three steps are localized to the endoplasmic reticulum membrane. The enzyme 1-acyl-sn-glycerol-3-phosphate acyltransferase converts LPA into phosphatidic acid (1,2-diacyl-sn-glycerol 3-phosphate) by esterifying an acyl-group to the sn-2 position of the glycerol backbone. Next, magnesium-dependent phosphatidate phosphatase catalyzes the conversion of phosphatidic acid into diacylglycerol. Last, the enzyme diacylglycerol O-acyltransferase synthesizes triacylglycerol from diacylglycerol and a fatty acyl-CoA.

Proteins:
Diacylglycerol O-acyltransferase 1 (Dgat1, Q9Z2A7); Glycerol-3-phosphate acyltransferase 1, mitochondrial (Gpam, Q61586); Phosphatidate phosphatase LPIN1 (Lpin1, Q91ZP3); 1-acyl-sn-glycerol-3-phosphate acyltransferase beta (Agpat2, Q8K3K7); Glycerol-3-phosphate dehydrogenase [NAD(+)], cytoplasmic (Gpd1, P13707)

Metabolites:
Anteisoheptadecanoyl-CoA; Coenzyme A; DG(20:0/a-17:0/0:0); Dihydroxyacetone phosphate; Eicosanoyl-CoA; Glycerol 3-phosphate; Hydrogen Ion; Isododecanoyl-CoA; LPA(20:0/0:0); NAD; NADH; PA(20:0/a-17:0); Phosphate; TG(20:0/a-17:0/i-12:0); Water

Reactions and transport:
1. NADH + Dihydroxyacetone phosphate + Hydrogen Ion => NAD + Glycerol 3-phosphate; catalyst: Glycerol-3-phosphate dehydrogenase [NAD(+)], cytoplasmic (Gpd1)
2. Eicosanoyl-CoA + Glycerol 3-phosphate => Coenzyme A + LPA(20:0/0:0); catalyst: Glycerol-3-phosphate acyltransferase 1, mitochondrial (Gpam)
3. Transport: LPA(20:0/0:0) [Mitochondrial Outer Membrane] => LPA(20:0/0:0) [Endoplasmic Reticulum Membrane]
4. Anteisoheptadecanoyl-CoA + LPA(20:0/0:0) => Coenzyme A + PA(20:0/a-17:0); catalyst: 1-acyl-sn-glycerol-3-phosphate acyltransferase beta (Agpat2)
5. Water + PA(20:0/a-17:0) => DG(20:0/a-17:0/0:0) + Phosphate; catalyst: Phosphatidate phosphatase LPIN1 (Lpin1)
6. Isododecanoyl-CoA + DG(20:0/a-17:0/0:0) => Coenzyme A + TG(20:0/a-17:0/i-12:0); catalyst: Diacylglycerol O-acyltransferase 1 (Dgat1)

Linked pathways:
Glycolysis via Dihydroxyacetone phosphate

Pathway: De Novo Triacylglycerol Biosynthesis TG(20:0/a-17:0/i-12:0) (SMP0102007, PW103047)